phosphopantothenate biosynthesis III (archaebacteria) in an organism or community that the file does not name
Subsystem of filtered-Reactions.tbl (DriesClose/Validation-PaRMMoSaHN), a genome-scale metabolic model of an organism or community that the file does not name. It holds 3 reactions and 2 genes.

1. 2-dehydropantoate formaldehyde-lyase (3-methyl-2-oxobutanoate-forming), EC 2.1.2.11
   Formaldehyde + 3-Methyl-2-oxobutanoate => 2-Dehydropantoate  (cytosol)
   Genes: BCPNCO_14900

2. 5,10-Methylenetetrahydrofolate:3-methyl-2-oxobutanoate hydroxymethyltransferase, EC 2.1.2.11
   H2O + 5-10-Methylenetetrahydrofolate + 3-Methyl-2-oxobutanoate <=> Tetrahydrofolate + 2-Dehydropantoate  (cytosol)
   Genes: BCPNCO_14900

3. (R)-4-phosphopantoate:beta-alanine ligase (AMP-forming), EC 6.3.2.36
   ATP + beta-Alanine + (2R)-2-hydroxy-3,3-dimethyl-4-(phosphonatooxy)butanoate => PPi + 2 H+ + AMP + 4-phosphopantothenate  (cytosol)
   Genes: BCPNCO_14905

Genes: BCPNCO_14900, BCPNCO_14905